Cardiolipin Biosynthesis CL(i-12:0/i-22:0/a-15:0/i-14:0) (SMP0054338, PW055246)

Organism: Homo sapiens
Category: Disease

Summary:
Cardiolipin (CL) is an important component of the inner mitochondrial membrane where it constitutes about 20% of the total lipid composition. It is essential for the optimal function of numerous enzymes that are involved in mitochondrial energy metabolism. (Wikipedia) Cardiolipin biosynthesis occurs mainly in the mitochondria, but there also exists an alternative synthesis route for CDP-diacylglycerol that takes place in the endoplasmic reticulum. This second route may supplement this pathway. All membrane-localized enzymes are coloured dark green in the image. First, dihydroxyacetone phosphate (or glycerone phosphate) from glycolysis is used by the cytosolic enzyme glycerol-3-phosphate dehydrogenase [NAD(+)] to synthesize sn-glycerol 3-phosphate. Second, the mitochondrial outer membrane enzyme glycerol-3-phosphate acyltransferase esterifies an acyl-group to the sn-1 position of sn-glycerol 3-phosphate to form 1-acyl-sn-glycerol 3-phosphate (lysophosphatidic acid or LPA). Third, the enzyme 1-acyl-sn-glycerol-3-phosphate acyltransferase converts LPA into phosphatidic acid (PA or 1,2-diacyl-sn-glycerol 3-phosphate) by esterifying an acyl-group to the sn-2 position of the glycerol backbone. PA is then transferred to the inner mitochondrial membrane to continue cardiolipin synthesis. Fourth, magnesium-dependent phosphatidate cytidylyltransferase catalyzes the conversion of PA into CDP-diacylglycerol. Fifth, CDP-diacylglycerol--glycerol-3-phosphate 3-phosphatidyltransferase synthesizes phosphatidylglycerophosphate (PGP). Sixth, phosphatidylglycerophosphatase and protein-tyrosine phosphatase dephosphorylates PGP to form phosphatidylglycerol (PG). Last, cardiolipin synthase catalyzes the synthesis of cardiolipin by transferring a phosphatidyl group from a second CDP-diacylglycerol to PG. It requires a divalent metal cation cofactor. Newly synthesized cardiolipins undergo remodeling, a process carried out by the enzyme tafazzin. A mutated tafazzin gene disrupts this post-synthetic remodeling and causes Barth syndrome (BTHS), an X-linked human disease (PMID: 16973164). BTHS patients seem to lack acyl specificity and consequently, many potential cardiolipin species can exist (PMID: 16226238).

Steps:
1. NADH + Dihydroxyacetone phosphate + Hydrogen Ion => NAD + Glycerol 3-phosphate; enzyme: Glycerol-3-phosphate dehydrogenase [NAD(+)], cytoplasmic (GPD1)
2. Isododecanoyl-CoA + Glycerol 3-phosphate => Coenzyme A + LPA(i-12:0/0:0); enzyme: Glycerol-3-phosphate acyltransferase 1, mitochondrial (GPAM)
3. LPA(i-12:0/0:0) + Isodocosanoyl-CoA => Coenzyme A + PA(i-12:0/i-22:0); enzyme: 1-acyl-sn-glycerol-3-phosphate acyltransferase epsilon (AGPAT5)
4. PA(i-12:0/i-22:0) + Cytidine triphosphate => CDP-DG(i-12:0/i-22:0) + Pyrophosphate; enzyme: Phosphatidate cytidylyltransferase 2 (CDS2); EC 2.7.7.41
5. CDP-DG(i-12:0/i-22:0) + Glycerol 3-phosphate => Cytidine monophosphate + PGP(i-12:0/i-22:0); enzyme: CDP-diacylglycerol--glycerol-3-phosphate 3-phosphatidyltransferase, mitochondrial (PGS1); EC 2.7.8.5
6. Water + PGP(i-12:0/i-22:0) => PG(i-12:0/i-22:0) + Phosphate; enzyme: Phosphatidylglycerophosphatase and protein-tyrosine phosphatase 1 (PTPMT1)
7. PG(i-12:0/i-22:0) + CDP-DG(a-15:0/i-14:0) => Cytidine monophosphate + CL(i-12:0/i-22:0/a-15:0/i-14:0); enzyme: Cardiolipin synthase (CRLS1)

Linked pathways:
Glycolysis via Dihydroxyacetone phosphate

Proteins:
Phosphatidate cytidylyltransferase 2 (CDS2, O95674); Cardiolipin synthase (CRLS1, Q9UJA2); CDP-diacylglycerol--glycerol-3-phosphate 3-phosphatidyltransferase, mitochondrial (PGS1, Q32NB8); Glycerol-3-phosphate acyltransferase 1, mitochondrial (GPAM, Q9HCL2); Glycerol-3-phosphate dehydrogenase [NAD(+)], cytoplasmic (GPD1, P21695); Phosphatidylglycerophosphatase and protein-tyrosine phosphatase 1 (PTPMT1, Q8WUK0); 1-acyl-sn-glycerol-3-phosphate acyltransferase epsilon (AGPAT5, Q9NUQ2)

Metabolites:
CDP-DG(a-15:0/i-14:0); CDP-DG(i-12:0/i-22:0); CL(i-12:0/i-22:0/a-15:0/i-14:0); Coenzyme A; Cytidine monophosphate; Cytidine triphosphate; Dihydroxyacetone phosphate; Glycerol 3-phosphate; Hydrogen Ion; Isodocosanoyl-CoA; Isododecanoyl-CoA; LPA(i-12:0/0:0); NAD; NADH; PA(i-12:0/i-22:0); PG(i-12:0/i-22:0); PGP(i-12:0/i-22:0); Phosphate; Pyrophosphate; Water

References:
PMID 16678169, PMID 21173190, PMID 22409430, PMID 18238778, PMID 16460752, PMID 24549054, PMID 7772607, PMID 14702039, PMID 17974005